Fatty Acid Degradation in Corynebacterium diphtheriae bv. mitis
Subsystem of 1806053.29 (emmamglass/PATHGENN), a genome-scale metabolic model of Corynebacterium diphtheriae bv. mitis. It holds 4 reactions and 7 genes.
The model file names no subsystems; reactions are grouped by the subsystem or pathway that their identifiers have in BiGG, VMH, KEGG or MetaCyc, so a group may be only a fragment of its pathway.
Identifiers like cde:CDHC02_2010 are KEGG genes, often of other species, which seem to stand in for this genome's matching genes.

1. primary_alcohol:NAD+ oxidoreductase, EC 1.1.1.1, 1.1.1.71
   1-Alcohol + NAD ⇌ NADH + H+ + RCHO  (cytosol)
   Genes: cde:CDHC02_2010 or bmyo:BG05_2495

2. Butanoyl-CoA:oxygen 2-oxidoreductase, EC 1.3.3.6, 1.3.8.1, 1.3.99.-
   Butyryl-CoA + FAD ⇌ Crotonyl-CoA + FADH2  (cytosol)
   Genes: fnu:FN1424

3. Probable Enoyl-Coa Hydratase/Isomerase, EC 4.2.1.-, 4.2.1.17, 4.2.1.55
   Crotonyl-CoA + H2O ⇌ (S)-3-Hydroxybutyryl-CoA  (cytosol)
   Genes: cdp:CD241_0797 or cdz:CD31A_0823 or dex:HWD60_13890

4. Long-Chain-3-Hydroxyacyl-Coa Dehydrogenase, EC 1.1.1.211, 1.1.1.35
   NAD + (S)-3-Hydroxybutyryl-CoA ⇌ Acetoacetyl-CoA + NADH + H+  (cytosol)
   Genes: cbw:RR42_s3042

Genes: cde:CDHC02_2010, bmyo:BG05_2495, cdp:CD241_0797, cdz:CD31A_0823, dex:HWD60_13890, fnu:FN1424, cbw:RR42_s3042